Glycolysis / Gluconeogenesis in an organism or community that the file does not name
Subsystem of SRR9275431.asm1 (Gibbons-Lab/2021_microbiome_course_data), a genome-scale metabolic model of an organism or community that the file does not name. It holds 29 reactions and 47 genes.
The model file names no subsystems; reactions are grouped by the subsystem or pathway that their identifiers have in BiGG, VMH, KEGG or MetaCyc, so a group may be only a fragment of its pathway.

reaction | equation | compartment | EC | gene rule | PMID
Alcohol dehydrogenase (ethanol, NADP) | Ethanol + Nicotinamide adenine dinucleotide phosphate <=> Acetaldehyde + H+ + Nicotinamide adenine dinucleotide phosphate - reduced | cytosol | 1.1.1.1, 1.1.1.184, 1.1.1.2, 1.1.1.21, 1.1.1.71 | k141_133_95 or k141_156_4 | -
Enolase | D-Glycerate 2-phosphate <=> H2O + Phosphoenolpyruvate | cytosol | 4.2.1.11 | k141_16_25 | -
Pyruvate kinase | ADP + H+ + Phosphoenolpyruvate => ATP + Pyruvate | cytosol | 2.7.1.40 | k141_127_132 or k141_17_275 | -
L-lactate dehydrogenase | L-Lactate + Nicotinamide adenine dinucleotide <=> H+ + Nicotinamide adenine dinucleotide - reduced + Pyruvate | cytosol | 1.1.1.27 | k141_67_5 | -
Pyruvate dehydrogenase | Coenzyme A + Nicotinamide adenine dinucleotide + Pyruvate => Acetyl-CoA + CO2 + Nicotinamide adenine dinucleotide - reduced | cytosol | 1.2.1.51, 1.2.4.1, 1.8.1.4, 2.3.1.12 | k141_124_27 or k141_80_29 or (k141_124_27 and k141_80_29) or (k141_124_27 and k141_80_30) or (k141_124_27 and k141_80_29 and k141_80_30) or (k141_23_2 and k141_80_29 and k141_80_30) or (k141_80_27 and k141_80_29 and k141_80_30) | -
Pyruvate-ferredoxin oxidoreductase | Coenzyme A + 2 Oxidized ferredoxin + Pyruvate => Acetyl-CoA + CO2 + 2 Reduced ferredoxin + H+ | cytosol | 1.2.7.1, 1.2.7.11 | k141_164_4 or (k141_164_4 and k141_80_46 and k141_80_47 and k141_80_49) | -
Glucose-1-phosphatase | D-Glucose 1-phosphate + H2O => D-Glucose + Phosphate | cytosol | 3.1.3.10 | k141_17_281 | -
Aldose 1-epimerase (glucose) | D-Glucose (glc__bD_c) <=> D-Glucose (glc__D_c) | cytosol | - | k141_17_97 or k141_80_85 | -
GalMr_2 | Alpha D-glucose <=> D-Glucose | cytosol | - | k141_19_3 | -
Hexokinase (D-glucose:ATP) | ATP + D-Glucose => ADP + D-Glucose 6-phosphate + H+ | cytosol | 2.7.1.1, 2.7.1.2 | k141_16_97 or k141_71_3 or k141_71_56 or k141_94_121 | -
Glucose-6-phosphate phosphatase | D-Glucose 6-phosphate + H2O => D-Glucose + Phosphate | cytosol | 3.1.3.58, 3.1.3.9 | k141_33_55 or k141_94_121 | -
Glucose-6-phosphate isomerase | D-Glucose 6-phosphate <=> D-Fructose 6-phosphate | cytosol | 5.3.1.9 | k141_94_140 | -
Fructose 6-phosphate aldolase | D-Fructose 6-phosphate <=> Dihydroxyacetone + Glyceraldehyde 3-phosphate | cytosol | 4.1.2 | k141_61_4 | -
Fructose-bisphosphate aldolase | D-Fructose 1,6-bisphosphate <=> Dihydroxyacetone phosphate + Glyceraldehyde 3-phosphate | cytosol | 4.1.2.13 | k141_37_14 or k141_61_5 | -
Triose-phosphate isomerase | Dihydroxyacetone phosphate <=> Glyceraldehyde 3-phosphate | cytosol | 5.3.1.1 | k141_12_13 or k141_37_34 | -
Glyceraldehyde-3-phosphate dehydrogenase | Glyceraldehyde 3-phosphate + Nicotinamide adenine dinucleotide + Phosphate <=> 3-Phospho-D-glyceroyl phosphate + H+ + Nicotinamide adenine dinucleotide - reduced | cytosol | 1.2.1.12, 1.2.1.59 | k141_2_66 | -
Phosphoglycerate kinase | 3-Phospho-D-glycerate + ATP <=> 3-Phospho-D-glyceroyl phosphate + ADP | cytosol | 2.7.2.3 | k141_37_34 | -
Glucose 6 phosphate isomerase | Beta D glucose 6 phosphate <=> D-Fructose 6-phosphate | cytosol | 5.3.1.9 | k141_94_140 | -
Phosphofructokinase | ATP + D-Fructose 6-phosphate => ADP + D-Fructose 1,6-bisphosphate + H+ | cytosol | 2.7.1.11 | k141_17_277 or k141_80_25 or k141_94_79 | -
Fructose-bisphosphatase | D-Fructose 1,6-bisphosphate + H2O => D-Fructose 6-phosphate + Phosphate | cytosol | 3.1.3.11 | k141_159_19 or k141_17_281 or k141_22_35 | -
Glucose-6-phosphateisomerase,glycosome | Alpha-D-glucose 6 phosphate <=> D-Fructose 6-phosphate | cytosol | - | k141_94_140 | -
Glycine-cleavage complex | Dihydrolipolprotein H2S2X + Nicotinamide adenine dinucleotide => H+ + Lipoylprotein S2X + Nicotinamide adenine dinucleotide - reduced | cytosol | 1.8.1.4 | k141_124_27 or k141_23_2 or (k141_124_27 and k141_40_61 and k141_71_76) | -
Glucose-1-phosphate adenylyltransferase | ATP + D-Glucose 1-phosphate + H+ => ADPglucose + Diphosphate | cytosol | 2.7.7.27 | k141_76_1 or k141_94_31 | -
Glucokinase/hexokinase (glc-A) | ATP + Alpha D-glucose => ADP + Alpha-D-glucose 6 phosphate + H+ | cytosol | - | k141_16_97 | -
Phosphoglucomutase | D-Glucose 1-phosphate <=> Alpha-D-glucose 6 phosphate | cytosol | 5.4.2.2, 5.4.2.5 | k141_23_8 | -
Phosphoenolpyruvate carboxykinase (GTP) | GTP + Oxaloacetate => CO2 + GDP + Phosphoenolpyruvate | cytosol | 4.1.1.32 | k141_22_24 | -
Phosphoglycerate mutase | D-Glycerate 2-phosphate <=> 3-Phospho-D-glycerate | cytosol | 5.4.2.1, 5.4.2.11, 5.4.2.12 | k141_17_215 or k141_43_25 or k141_61_6 | -
1,4-alpha-glucan branching enzyme (glycogen -> bglycogen) | Glycogen C6H10O5 => Branching glycogen | cytosol | 2.4.1.18 | k141_129_67 | -
Glycogen debranching enzyme (bglycogen -> glycogen) | Branching glycogen => Glycogen C6H10O5 | cytosol | 2.4.1.18 | k141_61_9 | -

Genes: k141_133_95, k141_156_4, k141_16_25, k141_61_4, k141_37_14, k141_61_5, k141_159_19, k141_17_281, k141_22_35, k141_94_140, k141_33_55, k141_94_121, k141_17_97, k141_80_85, k141_2_66, k141_124_27, k141_23_2, k141_40_61, k141_71_76, k141_129_67, k141_61_9, k141_76_1, k141_94_31, k141_16_97, k141_19_3, k141_71_3, k141_71_56, k141_67_5, k141_80_29, k141_80_30, k141_80_27, k141_22_24, k141_17_277, k141_80_25, k141_94_79, k141_23_8, k141_37_34, k141_17_215, k141_43_25, k141_61_6, k141_164_4, k141_80_46, k141_80_47, k141_80_49, k141_127_132, k141_17_275, k141_12_13